One subsystem of 1111069.0 (lanl/friendlyNets), a genome-scale metabolic model of Thermus sp. CCB_US3_UF1: 4 reactions and 2 genes.
The model file names no subsystems; reactions are grouped by the subsystem or pathway that their identifiers have in BiGG, VMH, KEGG or MetaCyc, so a group may be only a fragment of its pathway.

1. GTP 7,8-8,9-dihydrolase, EC 3.5.4.16
   H2O + GTP => Formate + H+ + 7,8-Dihydroneopterin 3'-triphosphate  (cytosol)
   Genes: AEV17197.1

2. 1,4-dihydroxy-2-naphthoate octaprenyltransferase, EC 2.5.1.74
   1-4-Dihydroxy-2-naphthoate + Farnesylfarnesylgeraniol => CO2 + PPi + 2-Demethylmenaquinol 8  (cytosol)

3. S-adenosylmethione:2-demthylmenaquinole methyltransferase (menaquinone 8), EC 2.1.1.163
   S-Adenosyl-L-methionine + 2-Demethylmenaquinol 8 <=> S-Adenosyl-homocysteine + H+ + Menaquinol 8  (cytosol)
   Genes: AEV15395.1

4. 5-demethylubiquinone-8 methyltransferase, EC 2.1.1.64
   S-Adenosyl-L-methionine + 2-Octaprenyl-3-methyl-5-hydroxy-6-methoxy-1,4-benzoquinone => S-Adenosyl-homocysteine + H+ + Ubiquinol-8  (cytosol)

Subsystem: superpathway of chorismate metabolism